Pyrimidine metabolism in an organism or community that the file does not name
Subsystem of SRR9222496.asm1 (Gibbons-Lab/2021_microbiome_course_data), a genome-scale metabolic model of an organism or community that the file does not name. It holds 19 reactions and 5 genes.
The model file names no subsystems; reactions are grouped by the subsystem or pathway that their identifiers have in BiGG, VMH, KEGG or MetaCyc, so a group may be only a fragment of its pathway.

1. DATP:uridine 5'-phosphotransferase (DATUP), EC 2.7.1.48
   DATP + Uridine => DADP + H+ + UMP  (cytosol)
   Genes: k141_105_15
   KEGG R01549; MetaNetX MNXR97177

2. DCMP deaminase (DCMPDA), EC 3.5.4.12
   DCMP + H2O + H+ => DUMP + Ammonium  (cytosol)
   Genes: k141_91_198 or k141_96_48
   Rhea 22924, 22925; KEGG R01663; MetaNetX MNXR97185

3. DCTP:uridine 5'-phosphotransferase (DCTUP), EC 2.7.1.48
   DCTP + Uridine => DCDP + H+ + UMP  (cytosol)
   Genes: k141_105_15
   KEGG R02327; MetaNetX MNXR97206

4. DGTP:uridine 5'-phosphotransferase (DGTUP), EC 2.7.1.48
   DGTP + Uridine => DGDP + H+ + UMP  (cytosol)
   Genes: k141_105_15
   KEGG R01880; MetaNetX MNXR97351

5. Dihydropyrimidinase (DHPD), EC 3.5.2.2
   5,6-dihydrouracil + H2O => N-Carbamoyl-beta-alanine + H+  (cytosol)
   Genes: k141_7_39
   Rhea 16121, 16122; KEGG R02269; MetaNetX MNXR97432

6. Beta-ureidopropionase (BUPN), EC 3.5.1.6
   N-Carbamoyl-beta-alanine + H2O + 2 H+ => Beta-Alanine + CO2 + Ammonium  (cytosol)
   Rhea 11184, 11185; KEGG R00905; MetaNetX MNXR96347

7. DTTP:uridine 5'-phosphotransferase (DTTUP), EC 2.7.1.48
   DTTP + Uridine => DTDP + H+ + UMP  (cytosol)
   Genes: k141_105_15
   KEGG R02097; MetaNetX MNXR97811

8. DUTP:uridine 5'-phosphotransferase (DUTUP), EC 2.7.1.48
   DUTP + Uridine => DUDP + H+ + UMP  (cytosol)
   Genes: k141_105_15
   KEGG R02332; MetaNetX MNXR97823

9. DUTP:cytidine 5'-phosphotransferase (DUTCP), EC 2.7.1.48
   Cytidine + DUTP <=> CMP + DUDP + H+  (cytosol)
   Genes: k141_105_15
   KEGG R02372; MetaNetX MNXR97821

10. Pyrimidine-nucleoside phosphorylase (cytosine) (PYNP1), EC 2.4.2.2
   Cytosine + Alpha-D-Ribose 1-phosphate <=> Cytidine + Phosphate  (cytosol)
   KEGG R02296; MetaNetX MNXR103376

11. DATP:cytidine 5'-phosphotransferase (DATCY), EC 2.7.1.48
   Cytidine + DATP => CMP + DADP + H+  (cytosol)
   Genes: k141_105_15
   KEGG R01548; MetaNetX MNXR97172

12. DCTP:cytidine 5'-phosphotransferase (DCTCP), EC 2.7.1.48
   Cytidine + DCTP => CMP + DCDP + H+  (cytosol)
   Genes: k141_105_15
   KEGG R02371; MetaNetX MNXR97200

13. DGTP:cytidine 5'-phosphotransferase (DGTCY), EC 2.7.1.48
   Cytidine + DGTP => CMP + DGDP + H+  (cytosol)
   Genes: k141_105_15
   KEGG R02091; MetaNetX MNXR97326

14. DTTP:cytidine 5'-phosphotransferase (DTTGY), EC 2.7.1.48
   Cytidine + DTTP => CMP + DTDP + H+  (cytosol)
   Genes: k141_105_15
   KEGG R02096; MetaNetX MNXR97808

15. ITP:cytidine 5'-phosphotransferase (ITCY), EC 2.7.1.48
   Cytidine + ITP => CMP + H+ + IDP  (cytosol)
   Genes: k141_105_15
   KEGG R00962; MetaNetX MNXR100885

16. Pyruvate kinase(5) (PYK5), EC 2.7.1.40
   H+ + IDP + Phosphoenolpyruvate => ITP + Pyruvate  (cytosol)
   Genes: k141_93_46
   KEGG R00724; MetaNetX MNXR103374

17. Uridine kinase (ITP:Uridine) (URIK3), EC 2.7.1.48
   ITP + Uridine => H+ + IDP + UMP  (cytosol)
   Genes: k141_105_15
   KEGG R00970; MetaNetX MNXR105164

18. UTP:cytidine 5'-phosphotransferase (UTCY), EC 2.7.1.48
   Cytidine + UTP => CMP + H+ + UDP  (cytosol)
   Genes: k141_105_15
   KEGG R00516; MetaNetX MNXR105173

19. UTP:uridine 5'-phosphotransferase (UTUP), EC 2.7.1.48
   Uridine + UTP => H+ + UDP + UMP  (cytosol)
   Genes: k141_105_15
   KEGG R00967; MetaNetX MNXR105177

Genes: k141_105_15, k141_91_198, k141_96_48, k141_7_39, k141_93_46